Generic genome-scale metabolic model of Homo sapiens (saracardoso/Metabolic_Models): Transport reactions (part 19 of 19)
Organism: Homo sapiens
4035 reactions and 586 genes.

3898. Transport of 1-Myristoylglycerophosphocholine, Vescicular
   1-Myristoylglycerophosphocholine [extracellular] -> 1-Myristoylglycerophosphocholine [cytosol]
   Evidence: PMID 10856719

3899. Transport of 1-Pentadecanoylglycerophosphocholine, Sn1-Lpc (15:0), EC 3.6.3.44, 3.6.3.1
   ATP [cytosol] + H2O [cytosol] + 1-Pentadecanoylglycerophosphocholine, Sn1-Lpc (15:0) [cytosol] -> ADP [cytosol] + H+ [cytosol] + Pi [cytosol] + 1-Pentadecanoylglycerophosphocholine, Sn1-Lpc (15:0) [extracellular]
   Genes: ABCB4 or ATP8B1 or ATP8B2 or ABCA1 or ATP10A
   Evidence: PMID 9070263, 11355874, 25947375

3900. Transport of 1-Pentadecanoylglycerophosphocholine, Sn1-Lpc (15:0), Vescicular
   1-Pentadecanoylglycerophosphocholine, Sn1-Lpc (15:0) [extracellular] -> 1-Pentadecanoylglycerophosphocholine, Sn1-Lpc (15:0) [cytosol]
   Evidence: PMID 10856719

3901. Transport of 1-Octadeca-Trienoylglycerophosphocholine, Sn1-Lpc (18:3, Delta 9, 12, 15), EC 3.6.3.44, 3.6.3.1
   ATP [cytosol] + H2O [cytosol] + 1-Octadeca-Trienoylglycerophosphocholine, Sn1-Lpc (18:3, Delta 9, 12, 15) [cytosol] -> ADP [cytosol] + H+ [cytosol] + Pi [cytosol] + 1-Octadeca-Trienoylglycerophosphocholine, Sn1-Lpc (18:3, Delta 9, 12, 15) [extracellular]
   Genes: ABCB4 or ATP8B1 or ATP8B2 or ABCA1 or ATP10A
   Evidence: PMID 9070263, 11355874, 25947375

3902. Transport of 1-Octadeca-Trienoylglycerophosphocholine, Sn1-Lpc (18:3, Delta 9, 12, 15), Vescicular
   1-Octadeca-Trienoylglycerophosphocholine, Sn1-Lpc (18:3, Delta 9, 12, 15) [extracellular] -> 1-Octadeca-Trienoylglycerophosphocholine, Sn1-Lpc (18:3, Delta 9, 12, 15) [cytosol]
   Evidence: PMID 10856719

3903. Transport of 1-Octadeca-Trienoylglycerophosphocholine, Sn1-Lpc (18:3, Delta 6, 9, 12), EC 3.6.3.44, 3.6.3.1
   ATP [cytosol] + H2O [cytosol] + 1-Octadeca-Trienoylglycerophosphocholine, Sn1-Lpc (18:3, Delta 6, 9, 12) [cytosol] -> ADP [cytosol] + H+ [cytosol] + Pi [cytosol] + 1-Octadeca-Trienoylglycerophosphocholine, Sn1-Lpc (18:3, Delta 6, 9, 12) [extracellular]
   Genes: ABCB4 or ATP8B1 or ATP8B2 or ABCA1 or ATP10A
   Evidence: PMID 9070263, 11355874, 25947375

3904. Transport of 1-Octadeca-Trienoylglycerophosphocholine, Sn1-Lpc (18:3, Delta 6, 9, 12), Vescicular
   1-Octadeca-Trienoylglycerophosphocholine, Sn1-Lpc (18:3, Delta 6, 9, 12) [extracellular] -> 1-Octadeca-Trienoylglycerophosphocholine, Sn1-Lpc (18:3, Delta 6, 9, 12) [cytosol]
   Evidence: PMID 10856719

3905. Transport of 1-NoNADecanoylglycerophosphocholine, Sn1-Lpc (19:0), EC 3.6.3.44, 3.6.3.1
   ATP [cytosol] + H2O [cytosol] + 1-Nonadecanoylglycerophosphocholine, Sn1-Lpc (19:0) [cytosol] -> ADP [cytosol] + H+ [cytosol] + Pi [cytosol] + 1-Nonadecanoylglycerophosphocholine, Sn1-Lpc (19:0) [extracellular]
   Genes: ABCB4 or ATP8B1 or ATP8B2 or ABCA1 or ATP10A
   Evidence: PMID 9070263, 11355874, 25947375

3906. Transport of 1-NoNADecanoylglycerophosphocholine, Sn1-Lpc (19:0), Vescicular, EC 3.6.3.44, 3.6.3.1
   1-Nonadecanoylglycerophosphocholine, Sn1-Lpc (19:0) [extracellular] -> 1-Nonadecanoylglycerophosphocholine, Sn1-Lpc (19:0) [cytosol]
   Evidence: PMID 10856719

3907. Transport of 1-Eicosenoylglycerophosphocholine (Delta 11) , Sn1-Lpc (20:1), EC 3.6.3.44, 3.6.3.1
   ATP [cytosol] + H2O [cytosol] + 1-Eicosenoylglycerophosphocholine (Delta 11) ,Sn1-Lpc (20:1) [cytosol] -> ADP [cytosol] + H+ [cytosol] + Pi [cytosol] + 1-Eicosenoylglycerophosphocholine (Delta 11) ,Sn1-Lpc (20:1) [extracellular]
   Genes: ABCB4 or ATP8B1 or ATP8B2 or ABCA1 or ATP10A
   Evidence: PMID 9070263, 11355874, 25947375

3908. Transport of 1-Eicosenoylglycerophosphocholine (Delta 11) , Sn1-Lpc (20:1), Vescicular, EC 3.6.3.44, 3.6.3.1
   1-Eicosenoylglycerophosphocholine (Delta 11) ,Sn1-Lpc (20:1) [extracellular] -> 1-Eicosenoylglycerophosphocholine (Delta 11) ,Sn1-Lpc (20:1) [cytosol]
   Evidence: PMID 10856719

3909. Transport of 1-Dihomo-Linolenoylglycerophosphocholine (20:3, Delta 8, 11, 14), Lysopc A C20:3, EC 3.6.3.44, 3.6.3.1
   ATP [cytosol] + H2O [cytosol] + 1-Dihomo-Linolenoylglycerophosphocholine (20:3, Delta 8, 11, 14), Lysopc A C20:3 [cytosol] -> ADP [cytosol] + H+ [cytosol] + Pi [cytosol] + 1-Dihomo-Linolenoylglycerophosphocholine (20:3, Delta 8, 11, 14), Lysopc A C20:3 [extracellular]
   Genes: ABCB4 or ATP8B1 or ATP8B2 or ABCA1 or ATP10A
   Evidence: PMID 9070263, 11355874, 25947375

3910. Transport of 1-Dihomo-Linolenoylglycerophosphocholine (20:3, Delta 8, 11, 14), Lysopc A C20:3, Vescicular, EC 3.6.3.44, 3.6.3.1
   1-Dihomo-Linolenoylglycerophosphocholine (20:3, Delta 8, 11, 14), Lysopc A C20:3 [extracellular] -> 1-Dihomo-Linolenoylglycerophosphocholine (20:3, Delta 8, 11, 14), Lysopc A C20:3 [cytosol]
   Evidence: PMID 10856719

3911. Transport of 1-Eicosatetraenoylglycerophosphocholine (Delta 8, 11, 14, 17), Sn1-Lpc (20:4), EC 3.6.3.44, 3.6.3.1
   ATP [cytosol] + H2O [cytosol] + 1-Eicosatetraenoylglycerophosphocholine (Delta 8, 11, 14, 17), Sn1-Lpc (20:4) [cytosol] -> ADP [cytosol] + H+ [cytosol] + Pi [cytosol] + 1-Eicosatetraenoylglycerophosphocholine (Delta 8, 11, 14, 17), Sn1-Lpc (20:4) [extracellular]
   Genes: ABCB4 or ATP8B1 or ATP8B2 or ABCA1 or ATP10A
   Evidence: PMID 9070263, 11355874, 25947375

3912. Transport of 1-Eicosatetraenoylglycerophosphocholine (Delta 8, 11, 14, 17), Sn1-Lpc (20:4), Vescicular, EC 3.6.3.44, 3.6.3.1
   1-Eicosatetraenoylglycerophosphocholine (Delta 8, 11, 14, 17), Sn1-Lpc (20:4) [extracellular] -> 1-Eicosatetraenoylglycerophosphocholine (Delta 8, 11, 14, 17), Sn1-Lpc (20:4) [cytosol]
   Evidence: PMID 10856719

3913. Transport of 1-Eicosapentenoylglycerophosphocholine (Delta 5, 8, 11, 14, 17), Sn1-Lpc (20:5), EC 3.6.3.44, 3.6.3.1
   ATP [cytosol] + H2O [cytosol] + 1-Eicosapentenoylglycerophosphocholine (Delta 5, 8, 11, 14, 17), Sn1-Lpc (20:5) [cytosol] -> ADP [cytosol] + H+ [cytosol] + Pi [cytosol] + 1-Eicosapentenoylglycerophosphocholine (Delta 5, 8, 11, 14, 17), Sn1-Lpc (20:5) [extracellular]
   Genes: ABCB4 or ATP8B1 or ATP8B2 or ABCA1 or ATP10A
   Evidence: PMID 9070263, 11355874, 25947375

3914. Transport of 1-Eicosapentenoylglycerophosphocholine (Delta 5, 8, 11, 14, 17), Sn1-Lpc (20:5), Vescicular, EC 3.6.3.44, 3.6.3.1
   1-Eicosapentenoylglycerophosphocholine (Delta 5, 8, 11, 14, 17), Sn1-Lpc (20:5) [extracellular] -> 1-Eicosapentenoylglycerophosphocholine (Delta 5, 8, 11, 14, 17), Sn1-Lpc (20:5) [cytosol]
   Evidence: PMID 10856719

3915. Transport of 1-Docosatetraenoylglycerophosphocholine (Delta 7, 10, 13, 16), Sn1-Lpc (22:4), EC 3.6.3.44, 3.6.3.1
   ATP [cytosol] + H2O [cytosol] + 1-Docosatetraenoylglycerophosphocholine (Delta 7, 10, 13, 16), Sn1-Lpc (22:4) [cytosol] -> ADP [cytosol] + H+ [cytosol] + Pi [cytosol] + 1-Docosatetraenoylglycerophosphocholine (Delta 7, 10, 13, 16), Sn1-Lpc (22:4) [extracellular]
   Genes: ABCB4 or ATP8B1 or ATP8B2 or ABCA1 or ATP10A
   Evidence: PMID 9070263, 11355874, 25947375

3916. Transport of 1-Docosatetraenoylglycerophosphocholine (Delta 7, 10, 13, 16), Sn1-Lpc (22:4), Vescicular, EC 3.6.3.44, 3.6.3.1
   1-Docosatetraenoylglycerophosphocholine (Delta 7, 10, 13, 16), Sn1-Lpc (22:4) [extracellular] -> 1-Docosatetraenoylglycerophosphocholine (Delta 7, 10, 13, 16), Sn1-Lpc (22:4) [cytosol]
   Evidence: PMID 10856719

3917. Transport of 1-Docosapentenoylglycerophosphocholine (Delta 7, 10, 13, 16, 19), Sn1-Lpc (22:5)-W3, EC 3.6.3.44, 3.6.3.1
   ATP [cytosol] + H2O [cytosol] + 1-Docosapentenoylglycerophosphocholine (Delta 7, 10, 13, 16, 19), Sn1-Lpc (22:5)-W3 [cytosol] -> ADP [cytosol] + H+ [cytosol] + Pi [cytosol] + 1-Docosapentenoylglycerophosphocholine (Delta 7, 10, 13, 16, 19), Sn1-Lpc (22:5)-W3 [extracellular]
   Genes: ABCB4 or ATP8B1 or ATP8B2 or ABCA1 or ATP10A
   Evidence: PMID 9070263, 11355874, 25947375

3918. Transport of 1-Docosapentenoylglycerophosphocholine (Delta 7, 10, 13, 16, 19), Sn1-Lpc (22:5)-W3, Vescicular, EC 3.6.3.44, 3.6.3.1
   1-Docosapentenoylglycerophosphocholine (Delta 7, 10, 13, 16, 19), Sn1-Lpc (22:5)-W3 [extracellular] -> 1-Docosapentenoylglycerophosphocholine (Delta 7, 10, 13, 16, 19), Sn1-Lpc (22:5)-W3 [cytosol]
   Evidence: PMID 10856719

3919. Transport of 1-Docosapentenoylglycerophosphocholine (Delta 4, 7, 10, 13, 16), Sn1-Lpc (22:5)-W6, EC 3.6.3.44, 3.6.3.1
   ATP [cytosol] + H2O [cytosol] + 1-Docosapentenoylglycerophosphocholine (Delta 4, 7, 10, 13, 16), Sn1-Lpc (22:5)-W6 [cytosol] -> ADP [cytosol] + H+ [cytosol] + Pi [cytosol] + 1-Docosapentenoylglycerophosphocholine (Delta 4, 7, 10, 13, 16), Sn1-Lpc (22:5)-W6 [extracellular]
   Genes: ABCB4 or ATP8B1 or ATP8B2 or ABCA1 or ATP10A
   Evidence: PMID 9070263, 11355874, 25947375

3920. Transport of 1-Docosapentenoylglycerophosphocholine (Delta 4, 7, 10, 13, 16), Sn1-Lpc (22:5)-W6, Vescicular, EC 3.6.3.44, 3.6.3.1
   1-Docosapentenoylglycerophosphocholine (Delta 4, 7, 10, 13, 16), Sn1-Lpc (22:5)-W6 [extracellular] -> 1-Docosapentenoylglycerophosphocholine (Delta 4, 7, 10, 13, 16), Sn1-Lpc (22:5)-W6 [cytosol]
   Evidence: PMID 10856719

3921. Transport of 1-Lignocericylglycerophosphocholine (24:0), Lysopc A C24, EC 3.6.3.44, 3.6.3.1
   ATP [cytosol] + H2O [cytosol] + 1-Lignocericylglycerophosphocholine (24:0), Lysopc A C24 [cytosol] -> ADP [cytosol] + H+ [cytosol] + Pi [cytosol] + 1-Lignocericylglycerophosphocholine (24:0), Lysopc A C24 [extracellular]
   Genes: ABCB4 or ATP8B1 or ATP8B2 or ABCA1 or ATP10A
   Evidence: PMID 9070263, 11355874, 25947375

3922. Transport of 1-Lignocericylglycerophosphocholine (24:0), Lysopc A C24, Vescicular, EC 3.6.3.44, 3.6.3.1
   1-Lignocericylglycerophosphocholine (24:0), Lysopc A C24 [extracellular] -> 1-Lignocericylglycerophosphocholine (24:0), Lysopc A C24 [cytosol]
   Evidence: PMID 10856719

3923. Transport of 1-Oleoylglycerophosphocholine (Delta 9), EC 3.6.3.44, 3.6.3.1
   ATP [cytosol] + H2O [cytosol] + 1-Oleoylglycerophosphocholine (Delta 9) [cytosol] -> ADP [cytosol] + H+ [cytosol] + Pi [cytosol] + 1-Oleoylglycerophosphocholine (Delta 9) [extracellular]
   Genes: ABCB4 or ATP8B1 or ATP8B2 or ABCA1 or ATP10A
   Evidence: PMID 9070263, 11355874, 25947375

3924. Transport of 1-Oleoylglycerophosphocholine (Delta 9), Vescicular, EC 3.6.3.44, 3.6.3.1
   1-Oleoylglycerophosphocholine (Delta 9) [extracellular] -> 1-Oleoylglycerophosphocholine (Delta 9) [cytosol]
   Evidence: PMID 10856719

3925. Transport of 1-Palmitoleoylglycerophosphocholine (Delta 9), EC 3.6.3.44, 3.6.3.1
   ATP [cytosol] + H2O [cytosol] + 1-Palmitoleoylglycerophosphocholine (Delta 9) [cytosol] -> ADP [cytosol] + H+ [cytosol] + Pi [cytosol] + 1-Palmitoleoylglycerophosphocholine (Delta 9) [extracellular]
   Genes: ABCB4 or ATP8B1 or ATP8B2 or ABCA1 or ATP10A
   Evidence: PMID 9070263, 11355874, 25947375

3926. Transport of 1-Palmitoleoylglycerophosphocholine (Delta 9), Vescicular, EC 3.6.3.44, 3.6.3.1
   1-Palmitoleoylglycerophosphocholine (Delta 9) [extracellular] -> 1-Palmitoleoylglycerophosphocholine (Delta 9) [cytosol]
   Evidence: PMID 10856719

3927. Transport of 1-Stearoylglycerophosphocholine, EC 3.6.3.44, 3.6.3.1
   ATP [cytosol] + H2O [cytosol] + 1-Stearoylglycerophosphocholine [cytosol] -> ADP [cytosol] + H+ [cytosol] + Pi [cytosol] + 1-Stearoylglycerophosphocholine [extracellular]
   Genes: ABCB4 or ATP8B1 or ATP8B2 or ABCA1 or ATP10A
   Evidence: PMID 9070263, 11355874, 25947375

3928. Transport of 1-Stearoylglycerophosphocholine, Vescicular, EC 3.6.3.44, 3.6.3.1
   1-Stearoylglycerophosphocholine [extracellular] -> 1-Stearoylglycerophosphocholine [cytosol]
   Evidence: PMID 10856719

3929. Transport of 1-Didecanoylglycerophosphoethanolamine (C12:0 Pe), EC 3.6.3.1
   ATP [cytosol] + H2O [cytosol] + 1-Didecanoylglycerophosphoethanolamine (C12:0 Pe) [cytosol] -> ADP [cytosol] + H+ [cytosol] + Pi [cytosol] + 1-Didecanoylglycerophosphoethanolamine (C12:0 Pe) [extracellular]
   Genes: ATP11A or ATP11C
   Evidence: PMID 25947375

3930. Transport of 1-Didecanoylglycerophosphoethanolamine (C12:0 Pe), Vescicular, EC 3.6.3.44, 3.6.3.1
   1-Didecanoylglycerophosphoethanolamine (C12:0 Pe) [extracellular] -> 1-Didecanoylglycerophosphoethanolamine (C12:0 Pe) [cytosol]
   Evidence: PMID 10856719

3931. Transport of 1-Tridecanoylglycerophosphoethanolamine (C13:0 Pe), EC 3.6.3.1
   ATP [cytosol] + H2O [cytosol] + 1-Tridecanoylglycerophosphoethanolamine (C13:0 Pe) [cytosol] -> ADP [cytosol] + H+ [cytosol] + Pi [cytosol] + 1-Tridecanoylglycerophosphoethanolamine (C13:0 Pe) [extracellular]
   Genes: ATP11A or ATP11C
   Evidence: PMID 25947375

3932. Transport of 1-Tridecanoylglycerophosphoethanolamine (C13:0 Pe), Vescicular, EC 3.6.3.44, 3.6.3.1
   1-Tridecanoylglycerophosphoethanolamine (C13:0 Pe) [extracellular] -> 1-Tridecanoylglycerophosphoethanolamine (C13:0 Pe) [cytosol]
   Evidence: PMID 10856719

3933. Transport of 1-Myristoylglycerophosphoethanolamine (C14:0 Pe), EC 3.6.3.1
   ATP [cytosol] + H2O [cytosol] + 1-Myristoylglycerophosphoethanolamine (C14:0 Pe) [cytosol] -> ADP [cytosol] + H+ [cytosol] + Pi [cytosol] + 1-Myristoylglycerophosphoethanolamine (C14:0 Pe) [extracellular]
   Genes: ATP11A or ATP11C
   Evidence: PMID 25947375

3934. Transport of 1-Myristoylglycerophosphoethanolamine (C14:0 Pe), Vescicular, EC 3.6.3.44, 3.6.3.1
   1-Myristoylglycerophosphoethanolamine (C14:0 Pe) [extracellular] -> 1-Myristoylglycerophosphoethanolamine (C14:0 Pe) [cytosol]
   Evidence: PMID 10856719

3935. Transport of 1-Pentadecanoylglycerophosphoethanolamine (C15:0 Pe), EC 3.6.3.1
   ATP [cytosol] + H2O [cytosol] + 1-Pentadecanoylglycerophosphoethanolamine (C15:0 Pe) [cytosol] -> ADP [cytosol] + H+ [cytosol] + Pi [cytosol] + 1-Pentadecanoylglycerophosphoethanolamine (C15:0 Pe) [extracellular]
   Genes: ATP11A or ATP11C
   Evidence: PMID 25947375

3936. Transport of 1-Pentadecanoylglycerophosphoethanolamine (C15:0 Pe), Vescicular, EC 3.6.3.44, 3.6.3.1
   1-Pentadecanoylglycerophosphoethanolamine (C15:0 Pe) [extracellular] -> 1-Pentadecanoylglycerophosphoethanolamine (C15:0 Pe) [cytosol]
   Evidence: PMID 10856719

3937. Transport of 1-Hexadecenoylglycerophosphoethanolamine (C16:1 Pe, Delta 9), EC 3.6.3.1
   ATP [cytosol] + H2O [cytosol] + 1-Hexadecenoylglycerophosphoethanolamine (C16:1 Pe, Delta 9) [cytosol] -> ADP [cytosol] + H+ [cytosol] + Pi [cytosol] + 1-Hexadecenoylglycerophosphoethanolamine (C16:1 Pe, Delta 9) [extracellular]
   Genes: ATP11A or ATP11C
   Evidence: PMID 25947375

3938. Transport of 1-Hexadecenoylglycerophosphoethanolamine (C16:1 Pe, Delta 9), Vescicular, EC 3.6.3.44, 3.6.3.1
   1-Hexadecenoylglycerophosphoethanolamine (C16:1 Pe, Delta 9) [extracellular] -> 1-Hexadecenoylglycerophosphoethanolamine (C16:1 Pe, Delta 9) [cytosol]
   Evidence: PMID 10856719

3939. Transport of 1-Heptadecanoylglycerophosphoethanolamine (C17:0 Pe), EC 3.6.3.1
   ATP [cytosol] + H2O [cytosol] + 1-Heptadecanoylglycerophosphoethanolamine (C17:0 Pe) [cytosol] -> ADP [cytosol] + H+ [cytosol] + Pi [cytosol] + 1-Heptadecanoylglycerophosphoethanolamine (C17:0 Pe) [extracellular]
   Genes: ATP11A or ATP11C
   Evidence: PMID 25947375

3940. Transport of 1-Heptadecanoylglycerophosphoethanolamine (C17:0 Pe), Vescicular, EC 3.6.3.44, 3.6.3.1
   1-Heptadecanoylglycerophosphoethanolamine (C17:0 Pe) [extracellular] -> 1-Heptadecanoylglycerophosphoethanolamine (C17:0 Pe) [cytosol]
   Evidence: PMID 10856719

3941. 1-Eicosatrienoylglycerophosphoethanolamine (Delta 11, 14, 17), Lpe (20:3), EC 3.6.3.1
   ATP [cytosol] + H2O [cytosol] + 1-Eicosatrienoylglycerophosphoethanolamine (Delta 11, 14, 17), Lpe (20:3) [cytosol] -> ADP [cytosol] + H+ [cytosol] + Pi [cytosol] + 1-Eicosatrienoylglycerophosphoethanolamine (Delta 11, 14, 17), Lpe (20:3) [extracellular]
   Genes: ATP11A or ATP11C
   Evidence: PMID 25947375

3942. 1-Eicosatrienoylglycerophosphoethanolamine (Delta 11, 14, 17), Lpe (20:3), Vescicular, EC 3.6.3.44, 3.6.3.1
   1-Eicosatrienoylglycerophosphoethanolamine (Delta 11, 14, 17), Lpe (20:3) [extracellular] -> 1-Eicosatrienoylglycerophosphoethanolamine (Delta 11, 14, 17), Lpe (20:3) [cytosol]
   Evidence: PMID 10856719

3943. Transport of 1-Docosahexenoylglyceroethanolamine (Delta 4, 7, 10, 13, 16, 19), Lpe (22:6), EC 3.6.3.1
   ATP [cytosol] + H2O [cytosol] + 1-Docosahexenoylglyceroethanolamine (Delta 4, 7, 10, 13, 16, 19), Lpe (22:6) [cytosol] -> ADP [cytosol] + H+ [cytosol] + Pi [cytosol] + 1-Docosahexenoylglyceroethanolamine (Delta 4, 7, 10, 13, 16, 19), Lpe (22:6) [extracellular]
   Genes: ATP11A or ATP11C
   Evidence: PMID 25947375

3944. Transport of 1-Docosahexenoylglyceroethanolamine (Delta 4, 7, 10, 13, 16, 19), Lpe (22:6), Vescicular, EC 3.6.3.44, 3.6.3.1
   1-Docosahexenoylglyceroethanolamine (Delta 4, 7, 10, 13, 16, 19), Lpe (22:6) [extracellular] -> 1-Docosahexenoylglyceroethanolamine (Delta 4, 7, 10, 13, 16, 19), Lpe (22:6) [cytosol]
   Evidence: PMID 10856719

3945. Transport of 2-Linoleoylglycerophosphoethanolamine, EC 3.6.3.1
   ATP [cytosol] + H2O [cytosol] + 2-Linoleoylglycerophosphoethanolamine [cytosol] -> ADP [cytosol] + H+ [cytosol] + Pi [cytosol] + 2-Linoleoylglycerophosphoethanolamine [extracellular]
   Genes: ATP11A or ATP11C
   Evidence: PMID 25947375

3946. Transport of 2-Linoleoylglycerophosphoethanolamine, Vescicular, EC 3.6.3.44, 3.6.3.1
   2-Linoleoylglycerophosphoethanolamine [extracellular] -> 2-Linoleoylglycerophosphoethanolamine [cytosol]
   Evidence: PMID 10856719

3947. Transport of 1-Arachidonoyl-Sn-Glycero-3-Phosphoethanolamine, EC 3.6.3.1
   ATP [cytosol] + H2O [cytosol] + 1-Arachidonoyl-Sn-Glycero-3-Phosphoethanolamine [cytosol] -> ADP [cytosol] + H+ [cytosol] + Pi [cytosol] + 1-Arachidonoyl-Sn-Glycero-3-Phosphoethanolamine [extracellular]
   Genes: ATP11A or ATP11C
   Evidence: PMID 25947375

3948. Transport of 1-Arachidonoyl-Sn-Glycero-3-Phosphoethanolamine, Vescicular, EC 3.6.3.44, 3.6.3.1
   1-Arachidonoyl-Sn-Glycero-3-Phosphoethanolamine [extracellular] -> 1-Arachidonoyl-Sn-Glycero-3-Phosphoethanolamine [cytosol]
   Evidence: PMID 10856719

3949. Transport of 1-Dihomo-Linolenoylglycerophosphoethanolamine (20:3, Delta 8, 11, 14), EC 3.6.3.1
   ATP [cytosol] + H2O [cytosol] + 1-Dihomo-Linolenoylglycerophosphoethanolamine (20:3, Delta 8, 11, 14) [cytosol] -> ADP [cytosol] + H+ [cytosol] + Pi [cytosol] + 1-Dihomo-Linolenoylglycerophosphoethanolamine (20:3, Delta 8, 11, 14) [extracellular]
   Genes: ATP11A or ATP11C
   Evidence: PMID 25947375

3950. Transport of 1-Dihomo-Linolenoylglycerophosphoethanolamine (20:3, Delta 8, 11, 14), Vescicular, EC 3.6.3.44, 3.6.3.1
   1-Dihomo-Linolenoylglycerophosphoethanolamine (20:3, Delta 8, 11, 14) [extracellular] -> 1-Dihomo-Linolenoylglycerophosphoethanolamine (20:3, Delta 8, 11, 14) [cytosol]
   Evidence: PMID 10856719

3951. Transport of 1-Linoleoylglycerophosphoethanolamine (Delta 9, 12), EC 3.6.3.1
   ATP [cytosol] + H2O [cytosol] + 1-Linoleoylglycerophosphoethanolamine (Delta 9,12) [cytosol] -> ADP [cytosol] + H+ [cytosol] + Pi [cytosol] + 1-Linoleoylglycerophosphoethanolamine (Delta 9,12) [extracellular]
   Genes: ATP11A or ATP11C
   Evidence: PMID 25947375

3952. Transport of 1-Linoleoylglycerophosphoethanolamine (Delta 9, 12), Vescicular, EC 3.6.3.44, 3.6.3.1
   1-Linoleoylglycerophosphoethanolamine (Delta 9,12) [extracellular] -> 1-Linoleoylglycerophosphoethanolamine (Delta 9,12) [cytosol]
   Evidence: PMID 10856719

3953. Transport of 1-Palmitoylglycerophosphoethanolamine, EC 3.6.3.1
   ATP [cytosol] + H2O [cytosol] + 1-Palmitoylglycerophosphoethanolamine [cytosol] -> ADP [cytosol] + H+ [cytosol] + Pi [cytosol] + 1-Palmitoylglycerophosphoethanolamine [extracellular]
   Genes: ATP11A or ATP11C
   Evidence: PMID 25947375

3954. Transport of 1-Palmitoylglycerophosphoethanolamine, Vescicular, EC 3.6.3.1
   1-Palmitoylglycerophosphoethanolamine [extracellular] -> 1-Palmitoylglycerophosphoethanolamine [cytosol]
   Evidence: PMID 10856719

3955. Transport of 1-Oleoylglycerophosphoethanolamine (Delta 9), EC 3.6.3.1
   ATP [cytosol] + H2O [cytosol] + 1-Oleoylglycerophosphoethanolamine (Delta 9) [cytosol] -> ADP [cytosol] + H+ [cytosol] + Pi [cytosol] + 1-Oleoylglycerophosphoethanolamine (Delta 9) [extracellular]
   Genes: ATP11A or ATP11C
   Evidence: PMID 25947375

3956. Transport of 1-Oleoylglycerophosphoethanolamine (Delta 9), Vescicular, EC 3.6.3.1
   1-Oleoylglycerophosphoethanolamine (Delta 9) [extracellular] -> 1-Oleoylglycerophosphoethanolamine (Delta 9) [cytosol]
   Evidence: PMID 10856719

3957. Transport of 1-Palmitoylglycerophosphocholine, EC 3.6.3.44, 3.6.3.1
   ATP [cytosol] + H2O [cytosol] + 1-Palmitoylglycerophosphocholine [cytosol] -> ADP [cytosol] + H+ [cytosol] + Pi [cytosol] + 1-Palmitoylglycerophosphocholine [extracellular]
   Genes: ABCB4 or ATP8B1 or ATP8B2 or ABCA1 or ATP10A
   Evidence: PMID 9070263, 11355874, 25947375

3958. Transport of 1-Palmitoylglycerophosphocholine, Vescicular, EC 3.6.3.44, 3.6.3.1
   1-Palmitoylglycerophosphocholine [extracellular] -> 1-Palmitoylglycerophosphocholine [cytosol]
   Evidence: PMID 10856719

3959. Transport of 1-Stearoylglycerophosphoethanolamine, EC 3.6.3.1
   ATP [cytosol] + H2O [cytosol] + 1-Stearoylglycerophosphoethanolamine [cytosol] -> ADP [cytosol] + H+ [cytosol] + Pi [cytosol] + 1-Stearoylglycerophosphoethanolamine [extracellular]
   Genes: ATP11A or ATP11C
   Evidence: PMID 25947375

3960. Transport of 1-Stearoylglycerophosphoethanolamine, Vescicular, EC 3.6.3.1
   1-Stearoylglycerophosphoethanolamine [extracellular] -> 1-Stearoylglycerophosphoethanolamine [cytosol]
   Evidence: PMID 10856719

3961. Transport of Sphingomyelin (D18:0/24:1)
   Sm (D18:0/24:1), Sphingomyelin [cytosol] -> Sm (D18:0/24:1), Sphingomyelin [extracellular]

3962. Transport of Sphingomyelin (D18:0/24:1) Vescicular Transport, EC 3.6.3.1
   Sm (D18:0/24:1), Sphingomyelin [extracellular] -> Sm (D18:0/24:1), Sphingomyelin [cytosol]
   Evidence: PMID 11581500, 10856719

3963. Transport of Sphingomyelin (D18:0/24:1), Active Transport, EC 3.6.3.44
   ATP [cytosol] + H2O [cytosol] + Sm (D18:0/24:1), Sphingomyelin [cytosol] -> ADP [cytosol] + H+ [cytosol] + Pi [cytosol] + Sm (D18:0/24:1), Sphingomyelin [extracellular]
   Genes: ABCB1 or ABCC1

3964. Transport of Sphingomyelin (D18:1/14:0)
   Sm (D18:1/14:0), Sphingomyelin [cytosol] -> Sm (D18:1/14:0), Sphingomyelin [extracellular]

3965. Transport of Sphingomyelin (D18:1/14:0), Vescicular Transport, EC 3.6.3.1
   Sm (D18:1/14:0), Sphingomyelin [extracellular] -> Sm (D18:1/14:0), Sphingomyelin [cytosol]
   Evidence: PMID 11581500, 10856719

3966. Transport of Sphingomyelin (D18:1/14:0), Active Transport, EC 3.6.3.44
   ATP [cytosol] + H2O [cytosol] + Sm (D18:1/14:0), Sphingomyelin [cytosol] -> ADP [cytosol] + H+ [cytosol] + Pi [cytosol] + Sm (D18:1/14:0), Sphingomyelin [extracellular]
   Genes: ABCB1 or ABCC1

3967. Transport of Sphingomyelin (D18:1/15:0)
   Sm (D18:1/15:0), Sphingomyelin [cytosol] -> Sm (D18:1/15:0), Sphingomyelin [extracellular]

3968. Transport of Sphingomyelin (D18:1/15:0), Vescicular Transport, EC 3.6.3.1
   Sm (D18:1/15:0), Sphingomyelin [extracellular] -> Sm (D18:1/15:0), Sphingomyelin [cytosol]
   Evidence: PMID 11581500, 10856719

3969. Transport of Sphingomyelin (D18:1/15:0), Active Transport, EC 3.6.3.44
   ATP [cytosol] + H2O [cytosol] + Sm (D18:1/15:0), Sphingomyelin [cytosol] -> ADP [cytosol] + H+ [cytosol] + Pi [cytosol] + Sm (D18:1/15:0), Sphingomyelin [extracellular]
   Genes: ABCB1 or ABCC1

3970. Transport of Sphingomyelin (D18:1/16:0)
   Sm (D18:1/16:0), Sphingomyelin [cytosol] -> Sm (D18:1/16:0), Sphingomyelin [extracellular]

3971. Transport of Sphingomyelin (D18:1/16:0), Vescicular Transport, EC 3.6.3.1
   Sm (D18:1/16:0), Sphingomyelin [extracellular] -> Sm (D18:1/16:0), Sphingomyelin [cytosol]
   Evidence: PMID 11581500, 10856719

3972. Transport of Sphingomyelin (D18:1/16:0), Active Transport, EC 3.6.3.44
   ATP [cytosol] + H2O [cytosol] + Sm (D18:1/16:0), Sphingomyelin [cytosol] -> ADP [cytosol] + H+ [cytosol] + Pi [cytosol] + Sm (D18:1/16:0), Sphingomyelin [extracellular]
   Genes: ABCB1 or ABCC1

3973. Transport of Sphingomyelin (D18:1/16:1)
   Sm (D18:1/16:1), Sphingomyelin [cytosol] -> Sm (D18:1/16:1), Sphingomyelin [extracellular]

3974. Transport of Sphingomyelin (D18:1/16:1), Vescicular Transport, EC 3.6.3.1
   Sm (D18:1/16:1), Sphingomyelin [extracellular] -> Sm (D18:1/16:1), Sphingomyelin [cytosol]
   Evidence: PMID 11581500, 10856719

3975. Transport of Sphingomyelin (D18:1/16:1), Active Transport, EC 3.6.3.44
   ATP [cytosol] + H2O [cytosol] + Sm (D18:1/16:1), Sphingomyelin [cytosol] -> ADP [cytosol] + H+ [cytosol] + Pi [cytosol] + Sm (D18:1/16:1), Sphingomyelin [extracellular]
   Genes: ABCB1 or ABCC1

3976. Transport of Sphingomyelin (D18:1/17:0), EC 2.3.1.13
   Sm (D18:1/17:0), Sphingomyelin [cytosol] -> Sm (D18:1/17:0), Sphingomyelin [extracellular]

3977. Transport of Sphingomyelin (D18:1/17:0), Vescicular, EC 3.6.3.1
   Sm (D18:1/17:0), Sphingomyelin [extracellular] -> Sm (D18:1/17:0), Sphingomyelin [cytosol]
   Evidence: PMID 11581500, 10856719

3978. Transport of Sphingomyelin (D18:1/17:0), Active, EC 3.6.3.44
   ATP [cytosol] + H2O [cytosol] + Sm (D18:1/17:0), Sphingomyelin [cytosol] -> ADP [cytosol] + H+ [cytosol] + Pi [cytosol] + Sm (D18:1/17:0), Sphingomyelin [extracellular]
   Genes: ABCB1 or ABCC1

3979. Transport of Sphingomyelin (D18:1/18:0)
   Sm (D18:1/18:0), Sphingomyelin [cytosol] -> Sm (D18:1/18:0), Sphingomyelin [extracellular]

3980. Transport of Sphingomyelin (D18:1/18:0), Vescicular
   Sm (D18:1/18:0), Sphingomyelin [extracellular] -> Sm (D18:1/18:0), Sphingomyelin [cytosol]
   Evidence: PMID 11581500, 10856719

3981. Transport of Sphingomyelin (D18:1/18:0), Active, EC 3.6.3.44
   ATP [cytosol] + H2O [cytosol] + Sm (D18:1/18:0), Sphingomyelin [cytosol] -> ADP [cytosol] + H+ [cytosol] + Pi [cytosol] + Sm (D18:1/18:0), Sphingomyelin [extracellular]
   Genes: ABCB1 or ABCC1

3982. Transport of Sphingomyelin (D18:1/18:1)
   Sm (D18:1/18:1), Sphingomyelin [cytosol] -> Sm (D18:1/18:1), Sphingomyelin [extracellular]

3983. Transport of Sphingomyelin (D18:1/18:1), Vescicular
   Sm (D18:1/18:1), Sphingomyelin [extracellular] -> Sm (D18:1/18:1), Sphingomyelin [cytosol]
   Evidence: PMID 11581500, 10856719

3984. Transport of Sphingomyelin (D18:1/18:1), Active, EC 3.6.3.44
   ATP [cytosol] + H2O [cytosol] + Sm (D18:1/18:1), Sphingomyelin [cytosol] -> ADP [cytosol] + H+ [cytosol] + Pi [cytosol] + Sm (D18:1/18:1), Sphingomyelin [extracellular]
   Genes: ABCB1 or ABCC1

3985. Transport of Sphingomyelin (D18:1/20:0)
   Sm (D18:1/20:0), Sphingomyelin [cytosol] -> Sm (D18:1/20:0), Sphingomyelin [extracellular]

3986. Transport of Sphingomyelin (D18:1/20:0), Vescicular
   Sm (D18:1/20:0), Sphingomyelin [extracellular] -> Sm (D18:1/20:0), Sphingomyelin [cytosol]
   Evidence: PMID 11581500, 10856719

3987. Transport of Sphingomyelin (D18:1/20:0), Active, EC 3.6.3.44
   ATP [cytosol] + H2O [cytosol] + Sm (D18:1/20:0), Sphingomyelin [cytosol] -> ADP [cytosol] + H+ [cytosol] + Pi [cytosol] + Sm (D18:1/20:0), Sphingomyelin [extracellular]
   Genes: ABCB1 or ABCC1

3988. Transport of Sphingomyelin (D18:1/20:1)
   Sm (D18:1/20:1), Sphingomyelin [cytosol] -> Sm (D18:1/20:1), Sphingomyelin [extracellular]

3989. Transport of Sphingomyelin (D18:1/20:1), Vescicular
   Sm (D18:1/20:1), Sphingomyelin [extracellular] -> Sm (D18:1/20:1), Sphingomyelin [cytosol]
   Evidence: PMID 11581500, 10856719

3990. Transport of Sphingomyelin (D18:1/20:1), Active, EC 3.6.3.44
   ATP [cytosol] + H2O [cytosol] + Sm (D18:1/20:1), Sphingomyelin [cytosol] -> ADP [cytosol] + H+ [cytosol] + Pi [cytosol] + Sm (D18:1/20:1), Sphingomyelin [extracellular]
   Genes: ABCB1 or ABCC1

3991. Transport of Sphingomyelin (D18:1/21:0)
   Sm (D18:1/21:0), Sphingomyelin [cytosol] -> Sm (D18:1/21:0), Sphingomyelin [extracellular]

3992. Transport of Sphingomyelin (D18:1/21:0), Vescicular
   Sm (D18:1/21:0), Sphingomyelin [extracellular] -> Sm (D18:1/21:0), Sphingomyelin [cytosol]
   Evidence: PMID 11581500, 10856719

3993. Transport of Sphingomyelin (D18:1/21:0), Active, EC 3.6.3.44
   ATP [cytosol] + H2O [cytosol] + Sm (D18:1/21:0), Sphingomyelin [cytosol] -> ADP [cytosol] + H+ [cytosol] + Pi [cytosol] + Sm (D18:1/21:0), Sphingomyelin [extracellular]
   Genes: ABCB1 or ABCC1

3994. Transport of Sphingomyelin (D18:1/22:0)
   Sm (D18:1/22:0), Sphingomyelin [cytosol] -> Sm (D18:1/22:0), Sphingomyelin [extracellular]

3995. Transport of Sphingomyelin (D18:1/22:0), Vescicular Transport
   Sm (D18:1/22:0), Sphingomyelin [extracellular] -> Sm (D18:1/22:0), Sphingomyelin [cytosol]
   Evidence: PMID 11581500, 10856719

3996. Transport of Sphingomyelin (D18:1/22:0), Active Transport, EC 3.6.3.44
   ATP [cytosol] + H2O [cytosol] + Sm (D18:1/22:0), Sphingomyelin [cytosol] -> ADP [cytosol] + H+ [cytosol] + Pi [cytosol] + Sm (D18:1/22:0), Sphingomyelin [extracellular]
   Genes: ABCB1 or ABCC1

3997. Transport of Sphingomyelin (D18:1/22:1), EC 2.3.1.13
   Sm (D18:1/22:1), Sphingomyelin [cytosol] -> Sm (D18:1/22:1), Sphingomyelin [extracellular]

3998. Transport of Sphingomyelin (D18:1/22:1), Vescicular
   Sm (D18:1/22:1), Sphingomyelin [extracellular] -> Sm (D18:1/22:1), Sphingomyelin [cytosol]
   Evidence: PMID 11581500, 10856719

3999. Transport of Sphingomyelin (D18:1/22:1), Active, EC 3.6.3.44
   ATP [cytosol] + H2O [cytosol] + Sm (D18:1/22:1), Sphingomyelin [cytosol] -> ADP [cytosol] + H+ [cytosol] + Pi [cytosol] + Sm (D18:1/22:1), Sphingomyelin [extracellular]
   Genes: ABCB1 or ABCC1

4000. Transport of Sphingomyelin (D18:1/23:0)
   Sm (D18:1/23:0), Sphingomyelin [cytosol] -> Sm (D18:1/23:0), Sphingomyelin [extracellular]

4001. Transport of Sphingomyelin (D18:1/23:0), Vescicular
   Sm (D18:1/23:0), Sphingomyelin [extracellular] -> Sm (D18:1/23:0), Sphingomyelin [cytosol]
   Evidence: PMID 11581500, 10856719

4002. Transport of Sphingomyelin (D18:1/23:0), Active, EC 3.6.3.44
   ATP [cytosol] + H2O [cytosol] + Sm (D18:1/23:0), Sphingomyelin [cytosol] -> ADP [cytosol] + H+ [cytosol] + Pi [cytosol] + Sm (D18:1/23:0), Sphingomyelin [extracellular]
   Genes: ABCB1 or ABCC1

4003. Transport of Sphingomyelin (D18:0/24:0)
   Sm (D18:0/24:0), Sphingomyelin [cytosol] -> Sm (D18:0/24:0), Sphingomyelin [extracellular]

4004. Transport of Sphingomyelin (D18:0/24:0), Vescicular Transport
   Sm (D18:0/24:0), Sphingomyelin [extracellular] -> Sm (D18:0/24:0), Sphingomyelin [cytosol]
   Evidence: PMID 11581500, 10856719

4005. Transport of Sphingomyelin (D18:0/24:0), Active Transport, EC 3.6.3.44
   ATP [cytosol] + H2O [cytosol] + Sm (D18:0/24:0), Sphingomyelin [cytosol] -> ADP [cytosol] + H+ [cytosol] + Pi [cytosol] + Sm (D18:0/24:0), Sphingomyelin [extracellular]
   Genes: ABCB1 or ABCC1

4006. Transport of Sphingomyelin (D18:0/25:0)
   Sm (D18:0/25:0), Sphingomyelin [cytosol] -> Sm (D18:0/25:0), Sphingomyelin [extracellular]

4007. Transport of Sphingomyelin (D18:0/25:0), Vescicular Transport
   Sm (D18:0/25:0), Sphingomyelin [extracellular] -> Sm (D18:0/25:0), Sphingomyelin [cytosol]
   Evidence: PMID 11581500, 10856719

4008. Transport of Sphingomyelin (D18:0/25:0), Active Transport, EC 3.6.3.44
   ATP [cytosol] + H2O [cytosol] + Sm (D18:0/25:0), Sphingomyelin [cytosol] -> ADP [cytosol] + H+ [cytosol] + Pi [cytosol] + Sm (D18:0/25:0), Sphingomyelin [extracellular]
   Genes: ABCB1 or ABCC1

4009. Transport of 2-Hydroxy-Isocaproate, Extracellular, Uptake, EC 3.6.3.44
   2-Hydroxy-Isocaproate [extracellular] -> 2-Hydroxy-Isocaproate [cytosol]

4010. Transport of 2-Hydroxy-Isocaproate, Extracellular, Secretion
   2-Hydroxy-Isocaproate [cytosol] -> 2-Hydroxy-Isocaproate [extracellular]

4011. Facilitated Diffusion via Aquaporin into Extracellular Space, EC 3.6.3.44
   methylamine [cytosol] <-> methylamine [extracellular]
   Genes: AQP8
   Evidence: PMID 15948717

4012. Transport via Proton Antiport (Ammonium Transporter Rh Type C Or Type B) into Extracellular Space
   H+ [cytosol] + methylamine [extracellular] <-> H+ [extracellular] + methylamine [cytosol]
   Genes: RHBG or RHCG

4013. Uptake via Octn2 Transporter into Extracellular Space
   Na+ [extracellular] + hexadecenoylcarnitine(9) [extracellular] -> hexadecenoylcarnitine(9) [cytosol] + Na+ [cytosol]
   Genes: SLC1A5 or SLC22A5
   Evidence: PMID 9685390, 11306651

4014. Passive Diffusion into Extracellular Space
   hexadecenoylcarnitine(9) [cytosol] <-> hexadecenoylcarnitine(9) [extracellular]
   Evidence: PMID 26037250

4015. Transport As Vitamin D
   calcitriol [extracellular] -> calcitriol [cytosol]
   Genes: NPC1L1 or SCARB1 or CD36

4016. Assumed Passive Diffusion into Extracellular Space
   calcitriol [cytosol] -> calcitriol [extracellular]

4017. Transport of Apo B, Extracellular
   apoB100 [cytosol] -> apoB100 [extracellular]

4018. Transport of Apo B, Extracellular
   apoB100 [extracellular] -> apoB100 [cytosol]

4019. Transport of Apo C1, Extracellular
   apoC1 [cytosol] -> apoC1 [extracellular]

4020. Transport of Apo C1, Extracellular
   apoC1 [extracellular] -> apoC1 [cytosol]

4021. Transport of Apo C2, Extracellular
   apoC2 [cytosol] -> apoC2 [extracellular]

4022. Transport of Apo C2, Extracellular
   apoC2 [extracellular] -> apoC2 [cytosol]

4023. Transport of Apo C3, Extracellular
   apoC3 [cytosol] -> apoC3 [extracellular]

4024. Transport of Apo C3, Extracellular
   apoC3 [extracellular] -> apoC3 [cytosol]

4025. Transport of Apo E, Extracellular
   apoE [cytosol] -> apoE [extracellular]

4026. Transport of Apo E, Extracellular
   apoE [extracellular] -> apoE [cytosol]

4027. HMR_10082
   ATP [cytosol] + H2O [cytosol] + omega-muricholic acid [cytosol] -> ADP [cytosol] + H+ [cytosol] + Pi [cytosol] + omega-muricholic acid [extracellular]
   Genes: ABCB11 or ABCC3
   Evidence: PMID 17404808, 19498215

4028. HMR_10118
   2 Na+ [extracellular] + omega-muricholic acid [extracellular] -> 2 Na+ [cytosol] + omega-muricholic acid [cytosol]
   Genes: SLC10A1
   Evidence: PMID 17404808, 19498215

4029. HMR_10103
   ATP [cytosol] + H2O [cytosol] + hyocholic acid [cytosol] -> ADP [cytosol] + H+ [cytosol] + Pi [cytosol] + hyocholic acid [extracellular]
   Genes: ABCB11 or ABCC3
   Evidence: PMID 17404808, 19498215

4030. HMR_10119
   2 Na+ [extracellular] + hyocholic acid [extracellular] -> 2 Na+ [cytosol] + hyocholic acid [cytosol]
   Genes: SLC10A1
   Evidence: PMID 17404808, 19498215

4031. HMR_10110
   ATP [cytosol] + H2O [cytosol] + dehydrocholic acid [cytosol] -> ADP [cytosol] + H+ [cytosol] + Pi [cytosol] + dehydrocholic acid [extracellular]
   Genes: ABCB11 or ABCC3
   Evidence: PMID 17404808, 19498215

4032. HMR_10120
   2 Na+ [extracellular] + dehydrocholic acid [extracellular] -> 2 Na+ [cytosol] + dehydrocholic acid [cytosol]
   Genes: SLC10A1
   Evidence: PMID 17404808, 19498215

4033. HMR_10125
   ATP [cytosol] + H2O [cytosol] + tauro-hyodeoxycholic acid [cytosol] -> ADP [cytosol] + H+ [cytosol] + Pi [cytosol] + tauro-hyodeoxycholic acid [extracellular]
   Genes: ABCB11 or ABCC3
   Evidence: PMID 17404808, 19498215

4034. HMR_10127
   2 Na+ [extracellular] + tauro-hyodeoxycholic acid [extracellular] -> 2 Na+ [cytosol] + tauro-hyodeoxycholic acid [cytosol]
   Genes: SLC10A1
   Evidence: PMID 17404808, 19498215

Boundary reactions, extracellular, both ways: lathosterol.